SRR9206047.asm1 (Gibbons-Lab/2021_microbiome_course_data): Terpenoid backbone biosynthesis
Organism: an organism or community that the file does not name
3 reactions and 3 genes.
The model file names no subsystems; reactions are grouped by the subsystem or pathway that their identifiers have in BiGG, VMH, KEGG or MetaCyc, so a group may be only a fragment of its pathway.

- Geranylgeranyl diphosphate + Isopentenyl diphosphate → All trans Pentaprenyl diphosphate + Diphosphate in the cytosol. Geranylgeranyltranstransferase (EC 2.5.1.81), encoded by k141_176_225 or k141_35_6. Rhea 25694, 25695; KEGG R07475; MetaNetX MNXR100137.
- Isopentenyl diphosphate + All trans Pentaprenyl diphosphate → All trans Hexaprenyl diphosphate + Diphosphate in the cytosol. Trans pentaprenyltranstransferase (EC 2.5.1.-), encoded by k141_35_6. Rhea 22632, 22633; KEGG R05613; MetaNetX MNXR103150.
- 2-C-methyl-D-erythritol 2,4-cyclodiphosphate + NADPH → 1-hydroxy-2-methyl-2-(E)-butenyl 4-diphosphate + H2O + NADP+ in the cytosol. 2C-methyl-D-erythritol 2,4 cyclodiphosphate dehydratase, encoded by k141_25_2. MetaNetX MNXR101451.

Genes: k141_176_225, k141_35_6, k141_25_2